Nitrogen Metabolism in Escherichia coli str. K-12 substr. MG1655
Subsystem of fumarateanerobicNO3 (SBRG/MetPath), a genome-scale metabolic model of Escherichia coli str. K-12 substr. MG1655. It holds 13 reactions and 16 genes.

reaction | equation | compartment | EC | gene rule | PMID
4-(2-Aminoethyl)-1,2-benzenediol:oxygen oxidoreductase(deaminating)(flavin-containing) | Dopamine + H2O + O2 → 3,4-Dihydroxyphenylacetaldehyde + Hydrogen peroxide + Ammonium | periplasm | 1.4.3.21, 1.4.3.4, 1.4.9.2 | tynA [b1386] | -
Allantoinase | Allantoin + H2O → Allantoate + H+ | cytosol | 3.5.2.5 | allB [b0512] | -
Cyanate aminohydrolase | Cyanate + 3 H+ + Bicarbonate → 2 CO2 + Ammonium | cytosol | 4.2.1.104 | cynS [b0340] | -
NADH:flavorubredoxin oxidoreductase | H+ + Nicotinamide adenine dinucleotide - reduced + 2 Nitric oxide → H2O + Nitrous oxide + Nicotinamide adenine dinucleotide | cytosol | 1.7.1.14 | norV [b2710] and norW [b2711] | -
Nitrate reductase (Ubiquinol-8) | Ubiquinol-8 [cytosol] + Nitrate [periplasm] → Ubiquinone-8 [cytosol] + H2O [periplasm] + Nitrite [periplasm] | several | - | (napB [b2203] and napA [b2206]) and napC [b2202] and napG [b2205] and napH [b2204] | -
Nitrite Reductase (Ubiquinole-8, periplasm) | 3 Ubiquinol-8 [cytosol] + 2 H+ [periplasm] + Nitrite [periplasm] → 3 Ubiquinone-8 [cytosol] + 2 H2O [periplasm] + Ammonium [periplasm] | several | - | nrfA [b4070] and nrfB [b4071] and nrfC [b4072] and nrfD [b4073] | -
Nitrite Reductase (Menaquinole-8, periplasm) | 3 Menaquinol 8 [cytosol] + 2 H+ [periplasm] + Nitrite [periplasm] → 3 Menaquinone 8 [cytosol] + 2 H2O [periplasm] + Ammonium [periplasm] | several | - | nrfA [b4070] and nrfB [b4071] and nrfC [b4072] and nrfD [b4073] | -
Nitrate reductase (Menaquinol-8) (periplasm) | Menaquinol 8 [cytosol] + Nitrate [periplasm] → Menaquinone 8 [cytosol] + H2O [periplasm] + Nitrite [periplasm] | several | 1.7.99.4 | (napB [b2203] and napA [b2206]) and napC [b2202] | -
Nitric oxide dioxygenase | Nicotinamide adenine dinucleotide - reduced + 2 Nitric oxide + 2 O2 → H+ + Nicotinamide adenine dinucleotide + 2 Nitrate | cytosol | 1.14.12.17 | hmp [b2552] | -
Nitric oxide dioxygenase | Nicotinamide adenine dinucleotide phosphate - reduced + 2 Nitric oxide + 2 O2 → H+ + Nicotinamide adenine dinucleotide phosphate + 2 Nitrate | cytosol | 1.14.12.17 | hmp [b2552] | -
Phenethylamine oxidase | H2O + O2 + Phenethylamine → Hydrogen peroxide + Ammonium + Phenylacetaldehyde | periplasm | 1.4.3.21, 1.4.3.22, 1.4.3.4 | tynA [b1386] | -
Tyramine:oxygen oxidoreductase(deaminating)(flavin-containing) (periplasm) | H2O + O2 + Tyramine → 4-Hydroxyphenylacetaldehyde + Hydrogen peroxide + Ammonium | periplasm | 1.4.3.21, 1.4.3.22, 1.4.3.4 | tynA [b1386] | -
Ureidoglycolate hydrolase | 2 H+ + H2O + (-)-Ureidoglycolate → CO2 + Glyoxylate + 2 Ammonium | cytosol | 3.5.1.116, 3.5.3.19 | allA [b0505] | -

Genes: tynA, allB, cynS, norV, norW, napB, napA, napC, napG, napH, hmp, nrfA, nrfB, nrfC, nrfD, allA